AGORA2 Klebsiella pneumoniae UHKPC22: Glycerophospholipid metabolism (part 1 of 2)
Organism: Klebsiella pneumoniae UHKPC22
211 reactions and 93 genes.
Reactions are grouped by the subsystem they have in other AGORA2 strains.

- 2-Acyl-1-(1-Alkenyl)-Sn-Glycero-3-Phosphate + H2O <-> 1-Alkenyl-2-acylglycerol + 2 H+ + phosphate in the cytoplasm. 2-Acyl-1-(1-alkenyl)-sn-glycero-3-phosphate hydrolase, encoded by WP_002911505.1.
- 1-Alkenyl-2-acylglycerol + CDPcholine <-> Choline plasmalogen + CMP + H+ in the cytoplasm. CDPcholine:1-alkenyl-2-acylglycerol cholinephosphotransferase, encoded by WP_004144121.1.
- 1-alkyl-sn-glycerol 3-phosphate(1-) + Acetyl-CoA + H+ <-> 2-Acetyl-1-alkyl-sn-glycero-3-phosphate + CoA in the cytoplasm. Acetyl-CoA:1-alkyl-sn-glycero-3-phosphate 2-O-acetyltransferase, encoded by WP_002901491.1 or HK38_RS09155 or WP_002902981.1 or HK38_RS06945.
- 14-methyl-hexa-decanoyl-ACP + CoA <-> acyl carrier protein + fa12coa,Anteiso-C17:0 CoA Anteisoheptadecanoyl-CoA in the cytoplasm. 14-methyl-hexa-decanoyl-ACP[acyl-carrier-protein] transferase (EC 2.3.1.180), encoded by HK38_RS16955 or HK38_RS05515 or WP_002899289.1.
- 2-methylbutanoyl-CoA(4-) + acyl carrier protein <-> 2-methylbutanoyl-ACP,2-methylbutyryl-ACP + CoA in the cytoplasm. 2-methylbutanoyl-CoA[acyl-carrier-protein] transferase (EC 2.3.1.180), encoded by HK38_RS05515 or WP_002899289.1 or HK38_RS16955.
- 12-methyl-tetra-decanoyl-ACP + CoA <-> acyl carrier protein + fa4coa,Anteiso-C15:0 CoA Anteisopentadecanoyl-CoA in the cytoplasm. 12-methyl-tetra-decanoyl-ACP[acyl-carrier-protein] transferase (EC 2.3.1.180), encoded by WP_002899289.1 or HK38_RS05515 or HK38_RS16955.
- acyl carrier protein + isobutyryl-CoA(4-) <-> 2-methylpropionyl-ACP,isobutyryl-ACP + CoA in the cytoplasm. 2-methylpropionyl-CoA[acyl-carrier-protein] transferase (EC 2.3.1.180), encoded by HK38_RS16955 or HK38_RS05515 or WP_002899289.1.
- 14-methyl-pentadecanoyl-ACP + CoA <-> acyl carrier protein + fa6coa,Iso-C16:0 CoA Isohexadecanoyl-CoA in the cytoplasm. 14-methyl-pentadecanoyl-ACP[acyl-carrier-protein] transferase (EC 2.3.1.180), encoded by HK38_RS16955 or HK38_RS05515 or WP_002899289.1.
- 15-methyl-hexa-decanoyl-ACP + CoA <-> acyl carrier protein + fa11coa, Iso-C17:0 CoA Isoheptadecanoyl-CoA in the cytoplasm. 15-methyl-hexa-decanoyl-ACP[acyl-carrier-protein] transferase (EC 2.3.1.180), encoded by HK38_RS16955 or WP_002899289.1 or HK38_RS05515.
- 13-methyl-tetra-decanoyl-ACP + CoA <-> acyl carrier protein + fa3coa,Iso-C15:0 CoA Isopentadecanoyl-CoA in the cytoplasm. 13-methyl-tetra-decanoyl-ACP[acyl-carrier-protein] transferase (EC 2.3.1.180), encoded by HK38_RS16955 or WP_002899289.1 or HK38_RS05515.
- 12-methyl-tridecanoyl-ACP + CoA <-> acyl carrier protein + fa1coa,Iso-C14:0 CoA Isotetradecanoyl-CoA in the cytoplasm. 12-methyl-tridecanoyl-ACP[acyl-carrier-protein] transferase (EC 2.3.1.180), encoded by HK38_RS16955 or WP_002899289.1 or HK38_RS05515.
- acyl carrier protein + Isovaleryl-CoA <-> 3-methylbutanoyl-ACP,isovaleryl-ACP + CoA in the cytoplasm. 3-methylbutanoyl-CoA[acyl-carrier-protein] transferase (EC 2.3.1.180), encoded by HK38_RS16955 or HK38_RS05515 or WP_002899289.1.
- CoA + Palmitoyl-ACP (n-C16:0ACP) <-> acyl carrier protein + Palmitoyl-CoA (n-C16:0CoA) in the cytoplasm. hexadecanoyl-ACP[acyl-carrier-protein] transferase (EC 2.3.1.180), encoded by HK38_RS05515 or WP_002899289.1 or HK38_RS16955.
- CoA + Octadecanoyl-ACP (n-C18:0ACP) <-> acyl carrier protein + Stearoyl-CoA (n-C18:0CoA) in the cytoplasm. stearyl-ACP[acyl-carrier-protein] transferase (EC 2.3.1.180), encoded by WP_002899289.1 or HK38_RS05515 or HK38_RS16955.
- CoA + Myristoyl-ACP (n-C14:0ACP) <-> acyl carrier protein + Tetradecanoyl-CoA (n-C14:0CoA) in the cytoplasm. tetradecanoyl-ACP[acyl-carrier-protein] transferase (EC 2.3.1.180), encoded by HK38_RS16955 or WP_002899289.1 or HK38_RS05515.
- 1-tetradecanoyl-sn-glycerol 3-phosphate + Tetradecanoyl-CoA (n-C14:0CoA) -> CoA + 1,2-ditetradecanoyl-sn-glycerol 3-phosphate in the cytoplasm. myristoyl-1-acylglycerol-3-phosphate O-acyltransferase (EC 2.3.1.51), encoded by WP_002916826.1 or HK38_RS15260.
- CTP + H+ + 1,2-ditetradecanoyl-sn-glycerol 3-phosphate -> CDP-1,2-ditetradecanoylglycerol + Diphosphate in the cytoplasm. CDP-diacylglycerol synthetase (n-C14:0) (EC 2.7.7.41), encoded by HK38_RS26100 or WP_002889318.1.
- CDP-1,2-ditetradecanoylglycerol + H2O -> CMP + 2 H+ + 1,2-ditetradecanoyl-sn-glycerol 3-phosphate in the cytoplasm. CDP-Diacylglycerol pyrophostatase (n-C14:0) (EC 3.6.1.26), encoded by HK38_RS26860.
- CDP-1,2-ditetradecanoylglycerol + Glycerol 3-phosphate -> CMP + H+ + Phosphatidylglycerophosphate (ditetradecanoyl, n-C14:0) in the cytoplasm. Phosphatidylglycerol synthase (n-C14:0) (EC 2.7.8.5), encoded by WP_002911537.1 or HK38_RS18310.
- H2O + Phosphatidylglycerophosphate (ditetradecanoyl, n-C14:0) -> Phosphatidylglycerol (ditetradecanoyl, n-C14:0) + phosphate in the cytoplasm. phosphatidylglycerol phosphate phosphatase (n-C14:0) (EC 3.1.3.27), encoded by HK38_RS04305 or WP_004191729.1 or WP_002901779.1 or HK38_RS15720.
- 2 Phosphatidylglycerol (ditetradecanoyl, n-C14:0) <-> cardiolipin (tetratetradecanoyl, n-C14:0) + Glycerol in the cytoplasm. myristoyl-cardiolipin synthase (EC 2.7.8.-), encoded by HK38_RS13110 or HK38_RS21875.
- 2 Phosphatidylglycerol (dihexadecanoyl, n-C16:0) <-> cardiolipin (tetrahexadecanoyl, n-C16:0) + Glycerol in the cytoplasm. palmitoyl-cardiolipin synthase (EC 2.7.8.-), encoded by HK38_RS13110 or HK38_RS21875.
- 2 Phosphatidylglycerol (dioctadecanoyl, n-C18:0) <-> cardiolipin (tetraoctadecanoyl, n-C18:0) + Glycerol in the cytoplasm. stearoyl-cardiolipin synthase (EC 2.7.8.-), encoded by HK38_RS21875 or HK38_RS13110.
- 2 Phosphatidylglycerol (12-methyl-tetradecanoyl, anteiso-C15) <-> cardiolipin (12-methyl-tetradecanoyl, anteiso-C15) + Glycerol in the cytoplasm. anteisopentadecanoyl-cardiolipin synthase (EC 2.7.8.-), encoded by HK38_RS21875 or HK38_RS13110.
- 2 Phosphatidylglycerol (14-methyl-hexadecanoyl, anteiso-C17) <-> cardiolipin (14-methyl-hexadecanoyl, anteiso-C17) + Glycerol in the cytoplasm. anteisoheptadecanoyl-cardiolipin synthase (EC 2.7.8.-), encoded by HK38_RS13110 or HK38_RS21875.
- 2 Phosphatidylglycerol (12-methyltridecanoyl, iso-C14) <-> cardiolipin (12-methyl-tridecanoyl, iso-C14) + Glycerol in the cytoplasm. isotetradecanoyl-cardiolipin synthase (EC 2.7.8.-), encoded by HK38_RS13110 or HK38_RS21875.
- 2 Phosphatidylglycerol (13-methyltetradecanoyl, iso-C15) <-> cardiolipin (13-methyl-tetradecanoyl, iso-C15) + Glycerol in the cytoplasm. isopentadecanoyl-cardiolipin synthase (EC 2.7.8.-), encoded by HK38_RS21875 or HK38_RS13110.
- 2 Phosphatidylglycerol (14-methylpentadecanoyl, iso-C16) <-> cardiolipin (14-methyl-pentadecanoyl, iso-C16) + Glycerol in the cytoplasm. isohexadecanoyl-cardiolipin synthase (EC 2.7.8.-), encoded by HK38_RS21875 or HK38_RS13110.
- 2 Phosphatidylglycerol (15-methyl-hexadecanoyl, iso-C17) <-> cardiolipin (15-methyl-hexadecanoyl, iso-C17) + Glycerol in the cytoplasm. isoheptadecanoyl-cardiolipin synthase (EC 2.7.8.-), encoded by HK38_RS13110 or HK38_RS21875.
- Glycerol -> 3-Hydroxypropanal + H2O in the cytoplasm. Glycerol dehydratase (EC 4.2.1.30), encoded by WP_002917670.1.
- Glycerol + NAD+ -> glycerone + H+ + NADH in the cytoplasm. Glycerol dehydrogenase (EC 1.1.1.6), encoded by WP_004146274.1 or WP_002917681.1 or HK38_RS29350 or HK38_RS07785 or HK38_RS14950 or HK38_RS20230 or WP_002917681.1 or WP_004146274.1 or HK38_RS29350 or HK38_RS07785 or HK38_RS14950 or HK38_RS20230.
- ATP + glycerone -> ADP + Dihydroxyacetone phosphate + H+ in the cytoplasm. dihydroxyacetone kinase (EC 2.7.1.29), encoded by HK38_RS14925.
- Dihydroxyacetone phosphate + H2O -> glycerone + phosphate in the cytoplasm. Alkaline Phosphatase (EC 3.1.3.1), encoded by WP_002904861.1 or WP_002902516.1 or WP_002904854.1 or WP_004232385.1 or HK38_RS04530 or WP_002895889.1 or WP_004151530.1.
- Glycerol 3-phosphate + NAD+ <-> Dihydroxyacetone phosphate + H+ + NADH in the cytoplasm. Glycerol-3-Phosphate Dehydrogenase (NAD) (EC 1.1.1.94), encoded by HK38_RS26590 or HK38_RS26590.
- Acyl coenzyme A + Dihydroxyacetone phosphate <-> 1-acylglycerone 3-phosphate(2-) + CoA + H+ in the cytoplasm. Acyl-CoA:glycerone-phosphate O-acyltransferase, encoded by WP_004146576.1 or HK38_RS10095.
- Glycerol <-> H2O + (S)-lactaldehyde in the cytoplasm. Glycerol hydro-lyase (EC 4.2.1.30), encoded by WP_002917670.1.
- ATP + Glycerol -> ADP + Glycerol 3-phosphate + H+ in the cytoplasm. Glycerol Kinase (EC 2.7.1.30), encoded by HK38_RS26880 or WP_002922944.1.
- Dodecanoyl-ACP (n-C12:0ACP) + Glycerol 3-phosphate -> 1-acyl-sn-glycerol 3-phosphate(2-) + acyl carrier protein in the cytoplasm. glycerol-3-phosphate acyltransferase (C12:0) (EC 2.3.1.15), encoded by WP_002916866.1 or HK38_RS09915 or (HK38_RS15115 and HK38_RS0128370).
- 1-acyl-sn-glycerol 3-phosphate(2-) + Dodecanoyl-ACP (n-C12:0ACP) -> acyl carrier protein + 1,2-didodecanoyl-sn-glycerol 3-phosphate in the cytoplasm. 1-tetradecanoyl-sn-glycerol 3-phosphate O-acyltransferase (n-C12:0) (EC 2.3.1.51), encoded by HK38_RS15260 or WP_002916826.1.
- CTP + H+ + 1,2-didodecanoyl-sn-glycerol 3-phosphate -> CDP-1,2-didodecanoylglycerol + Diphosphate in the cytoplasm. CDP-diacylglycerol synthetase (n-C12:0) (EC 2.7.7.41), encoded by HK38_RS26100 or WP_002889318.1.
- CDP-1,2-didodecanoylglycerol + H2O -> CMP + 2 H+ + 1,2-didodecanoyl-sn-glycerol 3-phosphate in the cytoplasm. CDP-Diacylglycerol pyrophostatase (n-C12:0) (EC 3.6.1.26), encoded by HK38_RS26860.
- CDP-1,2-didodecanoylglycerol + Glycerol 3-phosphate -> CMP + H+ + Phosphatidylglycerophosphate (didodecanoyl, n-C12:0) in the cytoplasm. Phosphatidylglycerol synthase (n-C12:0) (EC 2.7.8.5), encoded by WP_002911537.1 or HK38_RS18310.
- H2O + Phosphatidylglycerophosphate (didodecanoyl, n-C12:0) -> Phosphatidylglycerol (didodecanoyl, n-C12:0) + phosphate in the cytoplasm. phosphatidylglycerol phosphate phosphatase (n-C14:0) (EC 3.1.3.27), encoded by WP_004191729.1 or HK38_RS04305 or WP_002901779.1 or HK38_RS15720.
- CDP-1,2-didodecanoylglycerol + L-serine -> CMP + H+ + phosphatidylserine (didodecanoyl, n-C12:0) in the cytoplasm. Phosphatidylserine syntase (n-C12:0) (EC 2.7.8.8), encoded by HK38_RS08460.
- H+ + phosphatidylserine (didodecanoyl, n-C12:0) -> CO2 + phosphatidylethanolamine (didodecanoyl, n-C12:0) in the cytoplasm. Phosphatidylserine decarboxylase (n-C12:0) (EC 4.1.1.65), encoded by HK38_RS22975.
- 1-acyl-sn-glycerol 3-phosphate(2-) + H2O -> laurate + Glycerol 3-phosphate + H+ in the cytoplasm. Lysophospholipase L1 (2-acylglycerophosphotidate, n-C12:0) (EC 3.1.1.5), encoded by WP_002883412.1 or HK38_RS21385.
- Glycerol 3-phosphate + Myristoyl-ACP (n-C14:0ACP) -> 1-tetradecanoyl-sn-glycerol 3-phosphate + acyl carrier protein in the cytoplasm. glycerol-3-phosphate acyltransferase (C14:0) (EC 2.3.1.15), encoded by HK38_RS09915 or WP_002916866.1 or (HK38_RS0128370 and HK38_RS15115).
- 1-tetradecanoyl-sn-glycerol 3-phosphate + Myristoyl-ACP (n-C14:0ACP) -> acyl carrier protein + 1,2-ditetradecanoyl-sn-glycerol 3-phosphate in the cytoplasm. 1-tetradecanoyl-sn-glycerol 3-phosphate O-acyltransferase (n-C14:0) (EC 2.3.1.51), encoded by WP_002916826.1 or HK38_RS15260.
- 1-tetradecanoyl-sn-glycerol 3-phosphate + H2O -> Glycerol 3-phosphate + H+ + tetradecanoate (n-C14:0) in the cytoplasm. Lysophospholipase L1 (2-acylglycerophosphotidate, n-C14:0) (EC 3.1.1.5), encoded by HK38_RS21385 or WP_002883412.1.
- Glycerol 3-phosphate + cis-tetradec-7-enoyl-[acyl-carrier protein] (n-C14:1) -> 1-tetradec-7-enoyl-sn-glycerol 3-phosphate + acyl carrier protein in the cytoplasm. glycerol-3-phosphate acyltransferase (C14:1) (EC 2.3.1.15), encoded by WP_002916866.1 or HK38_RS09915 or (HK38_RS15115 and HK38_RS0128370).
- 1-tetradec-7-enoyl-sn-glycerol 3-phosphate + cis-tetradec-7-enoyl-[acyl-carrier protein] (n-C14:1) -> acyl carrier protein + 1,2-ditetradec-7-enoyl-sn-glycerol 3-phosphate in the cytoplasm. 1-tetradec-7-enoyl-sn-glycerol 3-phosphate O-acyltransferase (n-C14:1) (EC 2.3.1.51), encoded by HK38_RS15260 or WP_002916826.1.
- CTP + H+ + 1,2-ditetradec-7-enoyl-sn-glycerol 3-phosphate -> CDP-1,2-ditetradec-7-enoylglycerol + Diphosphate in the cytoplasm. CDP-diacylglycerol synthetase (n-C14:1) (EC 2.7.7.41), encoded by HK38_RS26100 or WP_002889318.1.
- CDP-1,2-ditetradec-7-enoylglycerol + H2O -> CMP + 2 H+ + 1,2-ditetradec-7-enoyl-sn-glycerol 3-phosphate in the cytoplasm. CDP-Diacylglycerol pyrophostatase (n-C14:1) (EC 3.6.1.26), encoded by HK38_RS26860.
- CDP-1,2-ditetradec-7-enoylglycerol + Glycerol 3-phosphate -> CMP + H+ + Phosphatidylglycerophosphate (ditetradec-7-enoyl, n-C14:1) in the cytoplasm. Phosphatidylglycerol synthase (n-C14:1) (EC 2.7.8.5), encoded by WP_002911537.1 or HK38_RS18310.
- H2O + Phosphatidylglycerophosphate (ditetradec-7-enoyl, n-C14:1) -> Phosphatidylglycerol (ditetradec-7-enoyl, n-C14:1) + phosphate in the cytoplasm. phosphatidylglycerol phosphate phosphatase (n-C14:1) (EC 3.1.3.27), encoded by HK38_RS04305 or WP_004191729.1 or HK38_RS15720 or WP_002901779.1.
- CDP-1,2-ditetradec-7-enoylglycerol + L-serine -> CMP + H+ + phosphatidylserine (ditetradec-7-enoyl, n-C14:1) in the cytoplasm. Phosphatidylserine syntase (n-C14:1) (EC 2.7.8.8), encoded by HK38_RS08460.
- H+ + phosphatidylserine (ditetradec-7-enoyl, n-C14:1) -> CO2 + phosphatidylethanolamine (ditetradec-7-enoyl, n-C14:1) in the cytoplasm. Phosphatidylserine decarboxylase (n-C14:1) (EC 4.1.1.65), encoded by HK38_RS22975.
- 1-tetradec-7-enoyl-sn-glycerol 3-phosphate + H2O -> Glycerol 3-phosphate + H+ + tetradecenoate (n-C14:1) in the cytoplasm. Lysophospholipase L1 (2-acylglycerophosphotidate, n-C14:1) (EC 3.1.1.5), encoded by HK38_RS21385 or WP_002883412.1.
- Glycerol 3-phosphate + Palmitoyl-ACP (n-C16:0ACP) -> 1-hexadecanoyl-sn-glycerol 3-phosphate + acyl carrier protein in the cytoplasm. glycerol-3-phosphate acyltransferase (C16:0) (EC 2.3.1.15), encoded by HK38_RS09915 or WP_002916866.1 or (HK38_RS15115 and HK38_RS0128370).
- 1-hexadecanoyl-sn-glycerol 3-phosphate + Palmitoyl-CoA (n-C16:0CoA) -> CoA + 1,2-dihexadecanoyl-sn-glycerol 3-phosphate in the cytoplasm. palmitoyl-1-acylglycerol-3-phosphate O-acyltransferase (EC 2.3.1.51), encoded by HK38_RS15260 or WP_002916826.1.
- CTP + H+ + 1,2-dihexadecanoyl-sn-glycerol 3-phosphate -> CDP-1,2-dihexadecanoylglycerol + Diphosphate in the cytoplasm. CDP-diacylglycerol synthetase (n-C16:0) (EC 2.7.7.41), encoded by HK38_RS26100 or WP_002889318.1.
- CDP-1,2-dihexadecanoylglycerol + H2O -> CMP + 2 H+ + 1,2-dihexadecanoyl-sn-glycerol 3-phosphate in the cytoplasm. CDP-Diacylglycerol pyrophostatase (n-C16:0) (EC 3.6.1.26), encoded by HK38_RS26860.
- CDP-1,2-dihexadecanoylglycerol + Glycerol 3-phosphate -> CMP + H+ + Phosphatidylglycerophosphate (dihexadecanoyl, n-C16:0) in the cytoplasm. Phosphatidylglycerol synthase (n-C16:0) (EC 2.7.8.5), encoded by WP_002911537.1 or HK38_RS18310.
- H2O + Phosphatidylglycerophosphate (dihexadecanoyl, n-C16:0) -> Phosphatidylglycerol (dihexadecanoyl, n-C16:0) + phosphate in the cytoplasm. phosphatidylglycerol phosphate phosphatase (n-C16:0) (EC 3.1.3.27), encoded by HK38_RS04305 or WP_004191729.1 or WP_002901779.1 or HK38_RS15720.
- CDP-1,2-dihexadecanoylglycerol + L-serine -> CMP + H+ + phosphatidylserine (dihexadecanoyl, n-C16:0) in the cytoplasm. Phosphatidylserine syntase (n-C16:0) (EC 2.7.8.8), encoded by HK38_RS08460.
- H+ + phosphatidylserine (dihexadecanoyl, n-C16:0) -> CO2 + phosphatidylethanolamine (dihexadecanoyl, n-C16:0) in the cytoplasm. Phosphatidylserine decarboxylase (n-C16:0) (EC 4.1.1.65), encoded by HK38_RS22975.
- 1-hexadecanoyl-sn-glycerol 3-phosphate + Palmitoyl-ACP (n-C16:0ACP) -> acyl carrier protein + 1,2-dihexadecanoyl-sn-glycerol 3-phosphate in the cytoplasm. 1-hexadecanoyl-sn-glycerol 3-phosphate O-acyltransferase (n-C16:0) (EC 2.3.1.51), encoded by HK38_RS15260 or WP_002916826.1.
- 1-hexadecanoyl-sn-glycerol 3-phosphate + H2O -> Glycerol 3-phosphate + H+ + Hexadecanoate (n-C16:0) in the cytoplasm. Lysophospholipase L1 (2-acylglycerophosphotidate, n-C16:0) (EC 3.1.1.5), encoded by HK38_RS21385 or WP_002883412.1.
- Glycerol 3-phosphate + cis-hexadec-9-enoyl-[acyl-carrier protein] (n-C16:1) -> 1-hexadec-9-enoyl-sn-glycerol 3-phosphate + acyl carrier protein in the cytoplasm. glycerol-3-phosphate acyltransferase (C16:1) (EC 2.3.1.15), encoded by WP_002916866.1 or HK38_RS09915 or (HK38_RS0128370 and HK38_RS15115).
- 1-hexadec-9-enoyl-sn-glycerol 3-phosphate + cis-hexadec-9-enoyl-[acyl-carrier protein] (n-C16:1) -> acyl carrier protein + 1,2-dihexadec-9-enoyl-sn-glycerol 3-phosphate in the cytoplasm. 1-hexadec-7-enoyl-sn-glycerol 3-phosphate O-acyltransferase (n-C16:1) (EC 2.3.1.51), encoded by HK38_RS15260 or WP_002916826.1.
- CTP + H+ + 1,2-dihexadec-9-enoyl-sn-glycerol 3-phosphate -> CDP-1,2-dihexadec-9-enoylglycerol + Diphosphate in the cytoplasm. CDP-diacylglycerol synthetase (n-C16:1) (EC 2.7.7.41), encoded by WP_002889318.1 or HK38_RS26100.
- CDP-1,2-dihexadec-9-enoylglycerol + H2O -> CMP + 2 H+ + 1,2-dihexadec-9-enoyl-sn-glycerol 3-phosphate in the cytoplasm. CDP-Diacylglycerol pyrophostatase (n-C16:1) (EC 3.6.1.26), encoded by HK38_RS26860.
- CDP-1,2-dihexadec-9-enoylglycerol + Glycerol 3-phosphate -> CMP + H+ + Phosphatidylglycerophosphate (dihexadec-9-enoyl, n-C16:1) in the cytoplasm. Phosphatidylglycerol synthase (n-C16:1) (EC 2.7.8.5), encoded by WP_002911537.1 or HK38_RS18310.
- H2O + Phosphatidylglycerophosphate (dihexadec-9-enoyl, n-C16:1) -> Phosphatidylglycerol (dihexadec-9-enoyl, n-C16:1) + phosphate in the cytoplasm. phosphatidylglycerol phosphate phosphatase (n-C16:1) (EC 3.1.3.27), encoded by HK38_RS04305 or WP_004191729.1 or HK38_RS15720 or WP_002901779.1.
- CDP-1,2-dihexadec-9-enoylglycerol + L-serine -> CMP + H+ + phosphatidylserine (dihexadec-9-enoyl, n-C16:1) in the cytoplasm. Phosphatidylserine syntase (n-C16:1) (EC 2.7.8.8), encoded by HK38_RS08460.
- H+ + phosphatidylserine (dihexadec-9-enoyl, n-C16:1) -> CO2 + phosphatidylethanolamine (dihexadec-9enoyl, n-C16:1) in the cytoplasm. Phosphatidylserine decarboxylase (n-C16:1) (EC 4.1.1.65), encoded by HK38_RS22975.
- 1-hexadec-9-enoyl-sn-glycerol 3-phosphate + H2O -> Glycerol 3-phosphate + H+ + Hexadecenoate (n-C16:1) in the cytoplasm. Lysophospholipase L1 (2-acylglycerophosphotidate, n-C16:1) (EC 3.1.1.5), encoded by WP_002883412.1 or HK38_RS21385.
- Glycerol 3-phosphate + Octadecanoyl-ACP (n-C18:0ACP) -> 1-octadecanoyl-sn-glycerol 3-phosphate + acyl carrier protein in the cytoplasm. glycerol-3-phosphate acyltransferase (C18:0) (EC 2.3.1.15), encoded by HK38_RS09915 or WP_002916866.1 or (HK38_RS15115 and HK38_RS0128370).
- 1-octadecanoyl-sn-glycerol 3-phosphate + Stearoyl-CoA (n-C18:0CoA) -> CoA + 1,2-dioctadecanoyl-sn-glycerol 3-phosphate in the cytoplasm. stearoyl-1-acylglycerol-3-phosphate O-acyltransferase (EC 2.3.1.51), encoded by HK38_RS15260 or WP_002916826.1.
- CTP + H+ + 1,2-dioctadecanoyl-sn-glycerol 3-phosphate -> CDP-1,2-dioctadecanoylglycerol + Diphosphate in the cytoplasm. CDP-diacylglycerol synthetase (n-C18:0) (EC 2.7.7.41), encoded by WP_002889318.1 or HK38_RS26100.
- CDP-1,2-dioctadecanoylglycerol + H2O -> CMP + 2 H+ + 1,2-dioctadecanoyl-sn-glycerol 3-phosphate in the cytoplasm. CDP-Diacylglycerol pyrophostatase (n-C18:0) (EC 3.6.1.26), encoded by HK38_RS26860.
- CDP-1,2-dioctadecanoylglycerol + Glycerol 3-phosphate -> CMP + H+ + Phosphatidylglycerophosphate (dioctadecanoyl, n-C18:0) in the cytoplasm. Phosphatidylglycerol synthase (n-C18:0) (EC 2.7.8.5), encoded by HK38_RS18310 or WP_002911537.1.
- H2O + Phosphatidylglycerophosphate (dioctadecanoyl, n-C18:0) -> Phosphatidylglycerol (dioctadecanoyl, n-C18:0) + phosphate in the cytoplasm. phosphatidylglycerol phosphate phosphatase (n-C18:0) (EC 3.1.3.27), encoded by WP_004191729.1 or HK38_RS04305 or HK38_RS15720 or WP_002901779.1.
- CDP-1,2-dioctadecanoylglycerol + L-serine -> CMP + H+ + phosphatidylserine (dioctadecanoyl, n-C18:0) in the cytoplasm. Phosphatidylserine syntase (n-C18:0) (EC 2.7.8.8), encoded by HK38_RS08460.
- H+ + phosphatidylserine (dioctadecanoyl, n-C18:0) -> CO2 + phosphatidylethanolamine (dioctadecanoyl, n-C18:0) in the cytoplasm. Phosphatidylserine decarboxylase (n-C18:0) (EC 4.1.1.65), encoded by HK38_RS22975.
- 1-octadecanoyl-sn-glycerol 3-phosphate + Octadecanoyl-ACP (n-C18:0ACP) -> acyl carrier protein + 1,2-dioctadecanoyl-sn-glycerol 3-phosphate in the cytoplasm. 1-octadecanoyl-sn-glycerol 3-phosphate O-acyltransferase (n-C18:0) (EC 2.3.1.51), encoded by WP_002916826.1 or HK38_RS15260.
- 1-octadecanoyl-sn-glycerol 3-phosphate + H2O -> Glycerol 3-phosphate + H+ + octadecanoate (n-C18:0) in the cytoplasm. Lysophospholipase L1 (2-acylglycerophosphotidate, n-C18:0) (EC 3.1.1.5), encoded by WP_002883412.1 or HK38_RS21385.
- Glycerol 3-phosphate + cis-octadec-11-enoyl-[acyl-carrier protein] (n-C18:1) -> 1-octadec-11-enoyl-sn-glycerol 3-phosphate + acyl carrier protein in the cytoplasm. glycerol-3-phosphate acyltransferase (C18:1) (EC 2.3.1.15), encoded by WP_002916866.1 or HK38_RS09915 or (HK38_RS0128370 and HK38_RS15115).
- 1-octadec-11-enoyl-sn-glycerol 3-phosphate + cis-octadec-11-enoyl-[acyl-carrier protein] (n-C18:1) -> acyl carrier protein + 1,2-dioctadec-11-enoyl-sn-glycerol 3-phosphate in the cytoplasm. 1-octadec-7-enoyl-sn-glycerol 3-phosphate O-acyltransferase (n-C18:1) (EC 2.3.1.51), encoded by HK38_RS15260 or WP_002916826.1.
- CTP + H+ + 1,2-dioctadec-11-enoyl-sn-glycerol 3-phosphate -> CDP-1,2-dioctadec-11-enoylglycerol + Diphosphate in the cytoplasm. CDP-diacylglycerol synthetase (n-C18:1) (EC 2.7.7.41), encoded by HK38_RS26100 or WP_002889318.1.
- CDP-1,2-dioctadec-11-enoylglycerol + H2O -> CMP + 2 H+ + 1,2-dioctadec-11-enoyl-sn-glycerol 3-phosphate in the cytoplasm. CDP-Diacylglycerol pyrophostatase (n-C18:1) (EC 3.6.1.26), encoded by HK38_RS26860.
- CDP-1,2-dioctadec-11-enoylglycerol + Glycerol 3-phosphate -> CMP + H+ + Phosphatidylglycerophosphate (dioctadec-11-enoyl, n-C18:1) in the cytoplasm. Phosphatidylglycerol synthase (n-C18:1) (EC 2.7.8.5), encoded by HK38_RS18310 or WP_002911537.1.
- H2O + Phosphatidylglycerophosphate (dioctadec-11-enoyl, n-C18:1) -> Phosphatidylglycerol (dioctadec-11-enoyl, n-C18:1) + phosphate in the cytoplasm. phosphatidylglycerol phosphate phosphatase (n-C18:1) (EC 3.1.3.27), encoded by HK38_RS04305 or WP_004191729.1 or HK38_RS15720 or WP_002901779.1.
- CDP-1,2-dioctadec-11-enoylglycerol + L-serine -> CMP + H+ + phosphatidylserine (dioctadec-11-enoyl, n-C18:1) in the cytoplasm. Phosphatidylserine syntase (n-C18:1) (EC 2.7.8.8), encoded by HK38_RS08460.
- H+ + phosphatidylserine (dioctadec-11-enoyl, n-C18:1) -> CO2 + phosphatidylethanolamine (dioctadec-11-enoyl, n-C18:1) in the cytoplasm. Phosphatidylserine decarboxylase (n-C18:1) (EC 4.1.1.65), encoded by HK38_RS22975.
- 1-octadec-11-enoyl-sn-glycerol 3-phosphate + H2O -> Glycerol 3-phosphate + H+ + octadecenoate (n-C18:1) in the cytoplasm. Lysophospholipase L1 (2-acylglycerophosphotidate, n-C18:1) (EC 3.1.1.5), encoded by WP_002883412.1 or HK38_RS21385.
- fa4coa,Anteiso-C15:0 CoA Anteisopentadecanoyl-CoA + Glycerol 3-phosphate + H+ -> 1-anteisopentadecanoyl-sn-glycerol 3-phosphate (12-methyl-tetradecanoyl, anteiso-C15) + CoA in the cytoplasm. anteisopentadecanoyl-glycerol-3-phosphate O-acyltransferase (EC 2.3.1.15), encoded by HK38_RS09915 or WP_002916866.1 or (HK38_RS0128370 and HK38_RS15115).
- 1-anteisopentadecanoyl-sn-glycerol 3-phosphate (12-methyl-tetradecanoyl, anteiso-C15) + fa4coa,Anteiso-C15:0 CoA Anteisopentadecanoyl-CoA -> CoA + H+ + 1,2-dianteisopentadecanoyl-sn-glycerol 3-phosphate (12-methyl-tetradecanoyl, anteiso-C15) in the cytoplasm. anteisopentadecanoyl-1-acylglycerol-3-phosphate O-acyltransferase (EC 2.3.1.51), encoded by WP_002916826.1 or HK38_RS15260.
- CTP + H+ + 1,2-dianteisopentadecanoyl-sn-glycerol 3-phosphate (12-methyl-tetradecanoyl, anteiso-C15) -> CDP-1,2-dianteisopentadecanoylglycerol (12-methyl-tetradecanoyl, anteiso-C15) + Diphosphate in the cytoplasm. anteisopentadecanoyl-phosphatidate cytidylyltransferase (EC 2.7.7.41), encoded by HK38_RS26100 or WP_002889318.1.
- CDP-1,2-dianteisopentadecanoylglycerol (12-methyl-tetradecanoyl, anteiso-C15) + Glycerol 3-phosphate -> CMP + H+ + Phosphatidylglycerophosphate (12-methyl-tetradecanoyl, anteiso-C15) in the cytoplasm. anteisopentadecanoyl-CDPdiacylglycerolsn-glycerol-3-phosphate 3-phosphatidyltransferase (EC 2.7.8.5), encoded by HK38_RS18310 or WP_002911537.1.
- H2O + Phosphatidylglycerophosphate (12-methyl-tetradecanoyl, anteiso-C15) -> Phosphatidylglycerol (12-methyl-tetradecanoyl, anteiso-C15) + phosphate in the cytoplasm. anteisopentadecanoyl-Phosphatidylglycerophosphate phosphohydrolase (EC 3.1.3.27), encoded by HK38_RS04305 or WP_004191729.1 or HK38_RS15720 or WP_002901779.1.
- CDP-1,2-dianteisopentadecanoylglycerol (12-methyl-tetradecanoyl, anteiso-C15) + L-serine -> CMP + H+ + Phosphatidylserine (12-methyl-tetradecanoyl, anteiso-C15) in the cytoplasm. anteisopentadecanoyl-CDPdiacylglycerol-serine O-phosphatidyltransferase (EC 2.7.8.8), encoded by HK38_RS08460.
- H+ + Phosphatidylserine (12-methyl-tetradecanoyl, anteiso-C15) -> CO2 + Phosphatidylethanolamine (12-methyl-tetradecanoyl, anteiso-C15) in the cytoplasm. anteisopentadecanoyl-phosphatidylserine decarboxylase (EC 4.1.1.65), encoded by HK38_RS22975.
- fa12coa,Anteiso-C17:0 CoA Anteisoheptadecanoyl-CoA + Glycerol 3-phosphate -> 1-anteisoheptadecanoyl-sn-glycerol 3-phosphate (14-methyl-hexadecanoyl, anteiso-C17) + CoA in the cytoplasm. anteisoheptadecanoyl-glycerol-3-phosphate O-acyltransferase (EC 2.3.1.15), encoded by HK38_RS09915 or WP_002916866.1 or (HK38_RS15115 and HK38_RS0128370).
- 1-anteisoheptadecanoyl-sn-glycerol 3-phosphate (14-methyl-hexadecanoyl, anteiso-C17) + fa12coa,Anteiso-C17:0 CoA Anteisoheptadecanoyl-CoA -> CoA + 1,2-dianteisoheptadecanoyl-sn-glycerol 3-phosphate (14-methyl-hexadecanoyl, anteiso-C17) in the cytoplasm. anteisoheptadecanoyl-1-acylglycerol-3-phosphate O-acyltransferase (EC 2.3.1.51), encoded by HK38_RS15260 or WP_002916826.1.
- CTP + H+ + 1,2-dianteisoheptadecanoyl-sn-glycerol 3-phosphate (14-methyl-hexadecanoyl, anteiso-C17) -> CDP-1,2-dianteisoheptadecanoylglycerol (14-methyl-hexadecanoyl, anteiso-C17) + Diphosphate in the cytoplasm. anteisoheptadecanoyl-phosphatidate cytidylyltransferase (EC 2.7.7.41), encoded by WP_002889318.1 or HK38_RS26100.
- CDP-1,2-dianteisoheptadecanoylglycerol (14-methyl-hexadecanoyl, anteiso-C17) + Glycerol 3-phosphate -> CMP + H+ + Phosphatidylglycerophosphate (14-methyl-hexadecanoyl, anteiso-C17) in the cytoplasm. anteisoheptadecanoyl-CDPdiacylglycerolsn-glycerol-3-phosphate 3-phosphatidyltransferase (EC 2.7.8.5), encoded by HK38_RS18310 or WP_002911537.1.
- H2O + Phosphatidylglycerophosphate (14-methyl-hexadecanoyl, anteiso-C17) -> Phosphatidylglycerol (14-methyl-hexadecanoyl, anteiso-C17) + phosphate in the cytoplasm. anteisoheptadecanoyl-Phosphatidylglycerophosphate phosphohydrolase (EC 3.1.3.27), encoded by HK38_RS04305 or WP_004191729.1 or WP_002901779.1 or HK38_RS15720.